One subsystem of Model Exported from COBRA Toolbox (hongzhonglu/yeast_GEM_multi_omics_analysis), a genome-scale metabolic model of Saccharomyces cerevisiae S288C: 8 reactions and 5 genes.

1. 4-amino-5-hydroxymethyl-2-methylpyrimidine synthetase
   5'-phosphoribosyl-5-aminoimidazole -> 4-amino-5-hydroxymethyl-2-methylpyrimidine + glycolaldehyde + H+ + phosphate  (cytoplasm)
   Genes: THI5 [YFL058W]
   Note: model.S(601,2491) curated (PR #222)

2. hydroxymethylpyrimidine kinase (ATP)
   4-amino-5-hydroxymethyl-2-methylpyrimidine + ATP -> 4-amino-2-methyl-5-phosphomethylpyrimidine + ADP + H+  (cytoplasm)
   Genes: THI20 [YOL055C] or THI21 [YPL258C] or THI22 [YPR121W]

3. phosphomethylpyrimidine kinase
   4-amino-2-methyl-5-phosphomethylpyrimidine + ATP -> 4-amino-2-methyl-5-diphosphomethylpyrimidine + ADP  (cytoplasm)
   Genes: THI20 [YOL055C] or THI21 [YPL258C] or THI22 [YPR121W]

4. thiamine-phosphate diphosphorylase
   4-amino-2-methyl-5-diphosphomethylpyrimidine + 4-methyl-5-(2-phosphonooxyethyl)thiazole + H+ -> diphosphate + TMP  (cytoplasm)
   Genes: THI6 [YPL214C]

5. thiamine-phosphate kinase
   ATP + TMP -> ADP + TDP  (cytoplasm)

6. thiaminase
   H2O + thiamine -> 4-amino-5-hydroxymethyl-2-methylpyrimidine + 5-(2-hydroxyethyl)-4-methylthiazole + H+  (cytoplasm)

7. thiazole phosphate synthesis (ribose 5-phosphate)
   H+ + L-cysteine + L-glycine + O-acetyl-L-homoserine + ribose-5-phosphate -> 4-methyl-5-(2-phosphonooxyethyl)thiazole + acetate + ammonium + CO2 + gamma-aminobutyrate + 3 H2O + pyruvate  (cytoplasm)

8. thiazole phosphate synthesis (xylulose 5-phosphate)
   D-xylulose 5-phosphate + H+ + L-cysteine + L-glycine + O-acetyl-L-homoserine -> 4-methyl-5-(2-phosphonooxyethyl)thiazole + acetate + ammonium + CO2 + gamma-aminobutyrate + 3 H2O + pyruvate  (cytoplasm)

Subsystem: Thiamine metabolism